Path2Models BMID000000140305: Glyoxylate and dicarboxylate metabolism
Organism: Prochlorococcus marinus (strain MIT 9312)
14 reactions and 15 genes.
The model assigns no subsystems; reactions are grouped by the KEGG pathway of their KEGG reaction, so a group may be only a fragment of its pathway. Arrows are two-way because the pipeline did not curate directions.

1. isocitrate hydro-lyase (cis-aconitate-forming), EC 4.2.1.3
   H2O + cis-aconitate(3-) <-> isocitrate(3-)  (intracellular)
   Genes: PMT9312_1793

2. citrate hydro-lyase (cis-aconitate-forming), EC 4.2.1.3, 4.2.1.4
   H2O + cis-aconitate(3-) <-> citrate  (intracellular)
   Genes: PMT9312_1793

3. acetyl-CoA:oxaloacetate C-acetyltransferase (thioester-hydrolysing), EC 2.3.3.1, 2.3.3.3, 4.1.3.7
   H2O + acetyl-CoA(4-) + oxaloacetate <-> H(+) + CoA + citrate  (intracellular)
   Genes: PMT9312_0163

4. L-Glutamate:ammonia ligase (ADP-forming), EC 6.3.1.2
   H(+) + L-glutamine zwitterion + ADP + phosphate <-> NH4(+) + ATP + L-glutamate  (intracellular)
   Genes: PMT9312_0880

5. Glycine:2-oxoglutarate aminotransferase, EC 2.6.1.4, 2.6.1.44
   2-oxoglutarate + glycine <-> glyoxylate + L-glutamate  (intracellular)
   Genes: PMT9312_0881

6. L-glutamate:ferredoxin oxidoreductase (transaminating), EC 1.4.7.1
   2 H(+) + 2 reduced ferredoxin + 2-oxoglutarate + L-glutamine zwitterion <-> 2 oxidized ferredoxin + 2 L-glutamate  (intracellular)
   Genes: PMT9312_1604

7. L-Serine:glyoxylate aminotransferase, EC 2.6.1.45
   L-serine + glyoxylate <-> glycine + 3-hydroxypyruvate  (intracellular)
   Genes: PMT9312_0881 or PMT9312_0260

8. 5,10-Methylenetetrahydrofolate:glycine hydroxymethyltransferase, EC 2.1.2.1
   (6R)-5,10-methylenetetrahydrofolate + H2O + glycine <-> L-serine + (6S)-5,6,7,8-tetrahydrofolate  (intracellular)
   Genes: PMT9312_0260 or PMT9312_1780

9. 10-Formyltetrahydrofolate amidohydrolase, EC 3.5.1.10
   H2O + 10-formyltetrahydrofolate(2-) <-> H(+) + formate + (6S)-5,6,7,8-tetrahydrofolate  (intracellular)
   Genes: PMT9312_1795

10. N-Formyl-L-aspartate amidohydrolase, EC 3.5.1.15, 3.5.1.8
   H2O + N-formyl-L-aspartate(2-) <-> formate + L-aspartate(1-)  (intracellular)
   Genes: PMT9312_0224

11. glycine synthase, EC 1.4.4.2, 1.8.1.4, 2.1.2.10
   glycine + (6S)-5,6,7,8-tetrahydrofolate + NAD(+) <-> NADH(2-) + CO(2) + NH4(+) + (6R)-5,10-methylenetetrahydrofolate  (intracellular)
   Genes: PMT9312_1761 or PMT9312_1780

12. 4-hydroxy-2-oxoglutarate glyoxylate-lyase (pyruvate-forming), EC 4.1.1.3, 4.1.2.14, 4.1.3.16
   pyruvate + glyoxylate <-> 4-hydroxy-2-oxoglutarate(2-)  (intracellular)
   Genes: PMT9312_0227

13. ATP:(R)-glycerate 3-phosphotransferase, EC 2.7.1.31
   H(+) + 3-phospho-D-glycerate + ADP <-> D-glycerate + ATP  (intracellular)
   Genes: PMT9312_0840

14. D-Ribulose 1,5-bisphosphate oxygenase, EC 4.1.1.-, 4.1.1.39
   2 H(+) + 3-phospho-D-glycerate + 2-phosphonatoglycolate(3-) <-> D-ribulose 1,5-bisphosphate(4-) + dioxygen  (intracellular)
   Genes: PMT9312_0550 or PMT9312_0551 or PMT9312_1497

Genes: PMT9312_1793, PMT9312_0163, PMT9312_0880, PMT9312_0840, PMT9312_0881, PMT9312_0260, PMT9312_1780, PMT9312_0224, PMT9312_0227, PMT9312_1795, PMT9312_0550, PMT9312_0551, PMT9312_1497, PMT9312_1761, PMT9312_1604